Threonine and Lysine Metabolism in Limosilactobacillus reuteri
Subsystem of Lreu_MM2_3 (Lactobacillus_reuteri_MM41A_GEM), a genome-scale metabolic model of Limosilactobacillus reuteri. It holds 15 reactions and 25 genes.
The model file names no subsystems; reactions are grouped by the subsystem or pathway that their identifiers have in BiGG, VMH, KEGG or MetaCyc, so a group may be only a fragment of its pathway.

- Aminoacetone + H+ + NADH <-> 1-Aminopropan-2-ol + NAD+ in the cytosol. Aminopropanol dehydrogenase reversible (EC 1.1.1.75, 2.3.1.37), encoded by HMPREF0535_RS02515.
- L-Aspartate + ATP <-> 4-Phospho-L-aspartate + ADP in the cytosol. Aspartate kinase (EC 2.7.2.4), encoded by lp_0979_missing or HMPREF0535_RS06340.
- L-Aspartate 4-semialdehyde + NADP+ + Phosphate <-> 4-Phospho-L-aspartate + H+ + NADPH in the cytosol. Aspartate-semialdehyde dehydrogenase (EC 1.2.1.11), encoded by HMPREF0535_RS06375 or lp_1346_missing.
- L-Allo-threonine + NADP+ <-> L-2-Amino-3-oxobutanoate + H+ + NADPH in the cytosol. L-allo-threonine dehydrogenase (EC 1.1.1.381), encoded by HMPREF0535_RS06580.
- L-Homoserine + NADP+ <-> L-Aspartate 4-semialdehyde + H+ + NADPH in the cytosol. Homoserine dehydrogenase (NADPH) (EC 1.1.1.3), encoded by LLMG_RS06750_missing.
- L-Aspartate 4-semialdehyde + Pyruvate -> 2,3-Dihydrodipicolinate + 2 H2O + H+ in the cytosol. Dihydrodipicolinate synthase, encoded by HMPREF0535_RS06360 or lp_2685_missing.
- 2,3-Dihydrodipicolinate + H+ + NADPH -> NADP+ + 2,3,4,5-Tetrahydrodipicolinate in the cytosol. Dihydrodipicolinate reductase (NADPH) (EC 1.3.1.26), encoded by HMPREF0535_RS06365.
- H2O + Succinyl-CoA + 2,3,4,5-Tetrahydrodipicolinate -> CoA + N-Succinyl-2-L-amino-6-oxoheptanedioate in the cytosol. tetrahydropicolinate succinylase (EC 2.3.1.117), encoded by HMPREF0535_RS06350.
- 2-Oxoglutarate + N-Succinyl-LL-2,6-diaminoheptanedioate <-> L-Glutamate + N-Succinyl-2-L-amino-6-oxoheptanedioate in the cytosol. Succinyldiaminopimelate transaminase (EC 2.6.1.17), encoded by (b2662_missing or HMPREF0535_RS08015 or b3359_missing or b1748_missing or b0907_missing) or HMPREF0535_RS05790.
- H2O + N-Succinyl-LL-2,6-diaminoheptanedioate -> LL-2,6-Diaminoheptanedioate + Succinate in the cytosol. succinyl diaminopimelate desuccinylase (EC 3.5.1.18), encoded by (HMPREF0535_RS05645 or lp_1923_missing) or (HMPREF0535_RS07970 or HMPREF0535_RS05645).
- LL-2,6-Diaminoheptanedioate <-> Meso-2,6-Diaminoheptanedioate in the cytosol. diaminopimelate epimerase (EC 5.1.1.7), encoded by HMPREF0535_RS06335.
- Meso-2,6-Diaminoheptanedioate + H+ -> CO2 + L-Lysine in the cytosol. Diaminopimelate decarboxylase (EC 4.1.1.20), encoded by HMPREF0535_RS06345.
- H+ + L-Lysine -> 1,5-Diaminopentane + CO2 in the cytosol. lysine decarboxylase (EC 4.1.1.18), encoded by HMPREF0535_RS00325.
- L-Threonine <-> Acetaldehyde + Glycine in the cytosol. Threonine aldolase (EC 4.1.2.48, 4.1.2.5), encoded by HMPREF0535_RS05220 or b0870_missing.
- L-Allo-threonine -> Acetaldehyde + Glycine in the cytosol. L-allo-Threonine Aldolase, encoded by HMPREF0535_RS05220 or b0870_missing.